Model Exported from COBRA Toolbox (hongzhonglu/yeast_GEM_multi_omics_analysis): Transport [c, m]
Organism: Saccharomyces cerevisiae S288C
104 reactions and 23 genes.

- 3-hexaprenyl-4,5-dihydroxybenzoic acid (s_0212) ⇌ 3-hexaprenyl-4,5-dihydroxybenzoic acid (s_0213) in the cytoplasm. 3-hexaprenyl-4,5-dihydroxybenzoate transport, no gene assigned.
- ADP (s_0394) + ATP (s_0437) ⇌ ADP (s_0397) + ATP (s_0434) in the cytoplasm. ADP/ATP transporter, encoded by PET9 or AAC3 or AAC1.
- CoA (s_0529) → CoA (s_0532) in the cytoplasm. coenzyme A transport, encoded by LEU5.
- (R)-lactate (s_0025) + H+ (s_0794) → (R)-lactate (s_0027) + H+ (s_0799) in the cytoplasm. D-lactate transport, no gene assigned.
- (R)-lactate (s_0025) + pyruvate (s_1401) ⇌ (R)-lactate (s_0027) + pyruvate (s_1399) in the cytoplasm. D-lactate/pyruvate antiport, no gene assigned.
- iron(2+) (s_0924) → iron(2+) (s_0926) in the cytoplasm. iron (II) transport, encoded by MRS3 or MRS4.
- isopentenyl diphosphate (s_0943) ⇌ isopentenyl diphosphate (s_0945) in the cytoplasm. isopentenyl diphosphate transport, no gene assigned.
- L-glutamate (s_0991) → L-glutamate (s_0993) in the cytoplasm. L-glutamate transport, encoded by AGC1.
- NAD (s_1198) → NAD (s_1200) in the cytoplasm. NAD transport, encoded by YEA6 or YIA6.
- H+ (s_0794) + ornithine (s_1268) → H+ (s_0799) + ornithine (s_1266) in the cytoplasm. ornithine transport, encoded by ORT1.
- pentaprenyl diphosphate (s_1311) ⇌ pentaprenyl diphosphate (s_1313) in the cytoplasm. pentaprenyl diphosphate transport, no gene assigned.
- H+ (s_0794) + phosphate (s_1322) → H+ (s_0799) + phosphate (s_1326) in the cytoplasm. phosphate transport, encoded by PIC2 or MIR1.
- fumarate (s_0727) + succinate (s_1458) → fumarate (s_0725) + succinate (s_1460) in the cytoplasm. succinate-fumarate transport, encoded by SFC1.
- 7-phospho-2-dehydro-3-deoxy-D-arabino-heptonic acid (s_0349) ⇌ 7-phospho-2-dehydro-3-deoxy-D-arabino-heptonic acid (s_0350) in the cytoplasm. 2-dehydro-3-deoxy-D-arabino-heptonate7-phohsphate transport, no gene assigned.
- 2-dehydropantoate (s_0149) ⇌ 2-dehydropantoate (s_0150) in the cytoplasm. 2-dehydropantoate transport, no gene assigned.
- 2-isopropylmalate (s_0162) ⇌ 2-isopropylmalate (s_0164) in the cytoplasm. 2-isopropylmalate transport, encoded by OAC1.
- 2-methylbutanol (s_0169) ⇌ 2-methylbutanol (s_0171) in the cytoplasm. 2-methyl-1-butanol transport, no gene assigned.
- 2-methylbutanal (s_0166) ⇌ 2-methylbutanal (s_0168) in the cytoplasm. 2-methylbutanal transport, no gene assigned.
- isobutyraldehyde (s_0937) ⇌ isobutyraldehyde (s_0939) in the cytoplasm. 2-methylpropanal transport, no gene assigned.
- 2-oxobutanoate (s_0178) ⇌ 2-oxobutanoate (s_0179) in the cytoplasm. 2-oxobutanoate transporter, encoded by AQR1 or JEN1.
- 2-phenylethanol (s_0187) ⇌ 2-phenylethanol (s_0185) in the cytoplasm. 2-phenylethanol transport, no gene assigned.
- (2S)-2-isopropyl-3-oxosuccinate (s_0010) ⇌ (2S)-2-isopropyl-3-oxosuccinate (s_0011) in the cytoplasm. 3-carboxy-4-methyl-2-oxopentanoate transport, no gene assigned.
- (S)-3-methyl-2-oxopentanoate (s_0056) ⇌ (S)-3-methyl-2-oxopentanoate (s_0060) in the cytoplasm. 3-methyl-2-oxopentanoate transport, no gene assigned.
- 3-methylbutanal (s_0234) ⇌ 3-methylbutanal (s_0236) in the cytoplasm. 3-methylbutanal transport, no gene assigned. MetaNetX ID curated (PR #220)
- 3-hexaprenyl-4-hydroxybenzoic acid (s_0215) ⇌ 3-hexaprenyl-4-hydroxybenzoic acid (s_0216) in the cytoplasm. 3-octaprenyl-4-hydroxybenzoate transport, no gene assigned.
- 4-aminobenzoate (s_0271) ⇌ 4-aminobenzoate (s_0273) in the cytoplasm. 4-aminobenzoate transport, no gene assigned.
- 4-aminobutanal (s_0274) ⇌ 4-aminobutanal (s_0275) in the cytoplasm. 4-aminobutanal transport, no gene assigned.
- gamma-aminobutyrate (s_0734) ⇌ gamma-aminobutyrate (s_0738) in the cytoplasm. 4-aminobutyrate transport, no gene assigned.
- 4-hydroxy-2-oxoglutarate (s_0282) ⇌ 4-hydroxy-2-oxoglutarate (s_0283) in the cytoplasm. 4-hydroxy-2-oxoglutarate transport, no gene assigned.
- 4-hydroxybenzoate (s_0286) ⇌ 4-hydroxybenzoate (s_0287) in the cytoplasm. 4-hydroxybenzoate transport, no gene assigned.
- 5-aminolevulinate (s_0315) ⇌ 5-aminolevulinate (s_0317) in the cytoplasm. 5-aminolevulinate transport, no gene assigned.
- acetaldehyde (s_0361) ⇌ acetaldehyde (s_0359) in the cytoplasm. acetaldehyde transport, no gene assigned.
- adenine (s_0383) ⇌ adenine (s_0385) in the cytoplasm. adenine transport, no gene assigned.
- adenosine 3',5'-bismonophosphate (s_0390) ⇌ adenosine 3',5'-bismonophosphate (s_0392) in the cytoplasm. adenosine 3',5'-bisphosphate transport, encoded by MRX21.
- L-asparagine (s_0969) → L-asparagine (s_0971) in the cytoplasm. asparagine transport, encoded by GNP1.
- CO2 (s_0456) ⇌ CO2 (s_0460) in the cytoplasm. CO2 transport, no gene assigned.
- D-erythrose 4-phosphate (s_0551) ⇌ D-erythrose 4-phosphate (s_0552) in the cytoplasm. D-erythrose 4-phosphate transport, no gene assigned.
- 7,8-dihydroneopterin (s_0343) ⇌ 7,8-dihydroneopterin (s_0344) in the cytoplasm. dhnpt transport, no gene assigned.
- dihydrofolic acid (s_0625) ⇌ dihydrofolic acid (s_0626) in the cytoplasm. dihydrofolate transport, no gene assigned.
- 7,8-dihydropteroate (s_0347) ⇌ 7,8-dihydropteroate (s_0348) in the cytoplasm. dihydropteroate transport, no gene assigned. MetaNetX ID curated (PR #220)
- dihydroxyacetone phosphate (s_0632) ⇌ dihydroxyacetone phosphate (s_0629) in the cytoplasm. dihydroxyacetone phosphate transport, no gene assigned.
- ethanol (s_0680) ⇌ ethanol (s_0682) in the cytoplasm. ethanol transport, mitochondrial, no gene assigned.
- farnesyl diphosphate (s_0190) ⇌ farnesyl diphosphate (s_0191) in the cytoplasm. farnesyl diphosphate transport, no gene assigned.
- formate (s_0724) → formate (s_0722) in the cytoplasm. formate transport, no gene assigned.
- glycerol 3-phosphate (s_0767) ⇌ glycerol 3-phosphate (s_0770) in the cytoplasm. glycerol-3-phosphate shuttle, no gene assigned.
- L-glycine (s_1003) ⇌ L-glycine (s_1005) in the cytoplasm. glycine transport, encoded by YMC1.
- glycolaldehyde (s_0775) ⇌ glycolaldehyde (s_0777) in the cytoplasm. glycoaldehyde transport, no gene assigned.
- guanine (s_0787) ⇌ guanine (s_0789) in the cytoplasm. guanine transport, no gene assigned.
- guanosine (s_0790) → guanosine (s_0792) in the cytoplasm. guanosine transport, no gene assigned.
- 3-hydroxy-3-methylglutaryl-CoA (s_0218) ⇌ 3-hydroxy-3-methylglutaryl-CoA (s_0221) in the cytoplasm. hydroxymethylglutaryl-CoA transport, no gene assigned.
- indol-3-ylacetaldehyde (s_0850) ⇌ indol-3-ylacetaldehyde (s_0852) in the cytoplasm. indole-3-acetaldehyde transport, no gene assigned.
- indole-3-acetate (s_0853) ⇌ indole-3-acetate (s_0854) in the cytoplasm. indole-3-acetate transport, no gene assigned.
- isoamylol (s_0929) ⇌ isoamylol (s_0931) in the cytoplasm. isoamyl alcohol transport, no gene assigned.
- isobutanol (s_0932) ⇌ isobutanol (s_0934) in the cytoplasm. isobutyl alcohol transport, no gene assigned.
- L-alanine (s_0957) → L-alanine (s_0955) in the cytoplasm. L-alanine transport, no gene assigned.
- erythro-4-hydroxy-L-glutamic acid (s_0677) ⇌ erythro-4-hydroxy-L-glutamic acid (s_0678) in the cytoplasm. L-erythro-4-hydroxyglutamate transport, no gene assigned.
- L-isoleucine (s_1018) → L-isoleucine (s_1016) in the cytoplasm. L-isoleucine transport, no gene assigned.
- L-proline (s_1035) ⇌ L-proline (s_1037) in the cytoplasm. L-proline transport, no gene assigned.
- L-methionine (s_1031) → L-methionine (s_1029) in the cytoplasm. methionine transport, encoded by GNP1.
- ammonium (s_0419) ⇌ ammonium (s_0421) in the cytoplasm. NH3 transport, no gene assigned.
- oxygen (s_1275) ⇌ oxygen (s_1278) in the cytoplasm. O2 transport, no gene assigned.
- pantetheine 4'-phosphate (s_1307) ⇌ pantetheine 4'-phosphate (s_1308) in the cytoplasm. panthetheine 4'-phosphate transport, no gene assigned.
- phenylacetaldehyde (s_1318) ⇌ phenylacetaldehyde (s_1320) in the cytoplasm. phenylacetaldehyde transport, no gene assigned.
- L-phenylalanine (s_1032) → L-phenylalanine (s_1034) in the cytoplasm. phenylalanine transport, no gene assigned.
- protoporphyrinogen (s_1384) ⇌ protoporphyrinogen (s_1385) in the cytoplasm. protoporphyrinogen IX transport, no gene assigned.
- PRPP (s_1386) ⇌ PRPP (s_1387) in the cytoplasm. PRPP transport, no gene assigned.
- diphosphate (s_0633) ⇌ diphosphate (s_0636) in the cytoplasm. pyrophosphate transport, no gene assigned.
- quinolinate (s_1403) ⇌ quinolinate (s_1404) in the cytoplasm. quinolinate transport, no gene assigned.
- riboflavin (s_1405) → riboflavin (s_1407) in the cytoplasm. riboflavin transport, no gene assigned.
- S-adenosyl-L-homocysteine (s_1413) ⇌ S-adenosyl-L-homocysteine (s_1415) in the cytoplasm. S-adenosyl-L-homocysteine transport, no gene assigned.
- L-serine (s_1039) ⇌ L-serine (s_1042) in the cytoplasm. serine transport, encoded by GNP1.
- L-threonine (s_1045) → L-threonine (s_1047) in the cytoplasm. threonine transport, encoded by GNP1.
- L-tryptophan (s_1048) → L-tryptophan (s_1050) in the cytoplasm. tryptophan transport, no gene assigned.
- tryptophol (s_1529) ⇌ tryptophol (s_1531) in the cytoplasm. tryptophol transport, no gene assigned.
- L-tyrosine (s_1051) → L-tyrosine (s_1053) in the cytoplasm. tyrosine transport, no gene assigned.
- L-valine (s_1056) ⇌ L-valine (s_1058) in the cytoplasm. valine transport, no gene assigned.
- H2O (s_0803) ⇌ H2O (s_0807) in the cytoplasm. water diffusion, no gene assigned.
- H+ (s_0794) → H+ (s_0799) in the cytoplasm. proton leak, no gene assigned.
- heme a (s_0811) ⇌ heme a (s_3714) in the cytoplasm. heme a transport, no gene assigned.
- N-acetyl-L-glutamate (s_4173) ⇌ N-acetyl-L-glutamate (s_1192) in the cytoplasm. N-acetyl-L-glutamate transport, no gene assigned. added after the Biolog update (PR #149); N-acetyl-L-glutamate_N Source
- H+ (s_0794) + nicotinate (s_1219) ⇌ H+ (s_0799) + nicotinate (s_1221) in the cytoplasm. nicotinate transport, no gene assigned.
- ATP + H2O + propionyl-CoA → ADP + H+ + phosphate + propionyl-CoA in the cytoplasm. propionyl-CoA transport, no gene assigned. added after Gapfilling (PR #185); unknown transporter
- oleate (s_1260) ⇌ oleate (s_3677) in the cytoplasm. oleate transport, no gene assigned.
- L-glutamine (s_0999) ⇌ L-glutamine (s_3755) in the cytoplasm. L-glutamine transport, no gene assigned.
- O-acetyl-L-serine (s_1234) ⇌ O-acetyl-L-serine (s_3905) in the cytoplasm. O-acetyl-L-serine transport, no gene assigned.
- hydrogen sulfide (s_0841) ⇌ hydrogen sulfide (s_3906) in the cytoplasm. hydrogen sulfide transport, no gene assigned.
- H+ (s_0794) + L-cysteinylglycine (s_0983) ⇌ H+ (s_0799) + L-cysteinylglycine (s_3925) in the cytoplasm. L-cysteinylglycine transport, no gene assigned.
- thiosulfate (s_4113) ⇌ thiosulfate (s_4010) in the cytoplasm. thiosulfate transport, no gene assigned.
- sulphite (s_1469) ⇌ sulphite (s_4011) in the cytoplasm. sulphite transport, no gene assigned.
- ethyl hexanoate (s_4212) ⇌ ethyl hexanoate (s_4221) in the cytoplasm. ethyl hexanoate transport, mitochondrial, no gene assigned. added for FA ester pathways (PR #190)
- ethyl octanoate (s_4214) ⇌ ethyl octanoate (s_4222) in the cytoplasm. ethyl octanoate transport, mitochondrial, no gene assigned. added for FA ester pathways (PR #190)
- ethyl butanoate (s_4216) ⇌ ethyl butanoate (s_4223) in the cytoplasm. ethyl butanoate transport, mitochondrial, no gene assigned. added for FA ester pathways (PR #190)
- hexyl acetate (s_4218) → hexyl acetate (s_4224) in the cytoplasm. hexyl acetate transport, mitochondrial, no gene assigned. added for FA ester pathways (PR #190)
- ethyl decanoate (s_4220) → ethyl decanoate (s_4225) in the cytoplasm. ethyl decanoate transport, mitochondrial, no gene assigned. added for FA ester pathways (PR #190)
- ethyl acetate (s_4231) → ethyl acetate (s_0685) in the cytoplasm. ethyl acetate transport, mitochondrial, no gene assigned. added for FA ester pathways (PR #190)
- propanol (s_4235) ⇌ propanol (s_4233) in the cytoplasm. 1-propyl alcohol transport, mitochondrial, no gene assigned. added for FA ester pathways (PR #190)
- methionol (s_4241) ⇌ methionol (s_4239) in the cytoplasm. methionol transport, mitochondrial, no gene assigned. added for FA ester pathways (PR #190)
- tyrosol (s_4247) ⇌ tyrosol (s_4245) in the cytoplasm. tyrosol transport, mitochondrial, no gene assigned. added for FA ester pathways (PR #190)
- ethyl propionate (s_4253) ⇌ ethyl propionate (s_4261) in the cytoplasm. ethyl propionate transport, mitochondrial, no gene assigned. added for FA ester pathways (PR #190)
- H+ (s_0794) + polyphosphate (s_4018) ⇌ H+ (s_0799) + polyphosphate (s_4291) in the cytoplasm. polyphosphate transport, c-m, no gene assigned. Volatile esters and polyphosphate curation (PR #337)
- 2-oxoadipic acid (s_0177) + 2-oxoglutarate (s_0180) ⇌ 2-oxoadipic acid (s_0176) + 2-oxoglutarate (s_0182) in the cytoplasm. 2-oxoadipate and 2-oxoglutarate transport, encoded by ODC2 or ODC1.
- 2-oxoglutarate (s_0180) + citrate (s_0524) ⇌ 2-oxoglutarate (s_0182) + citrate (s_0522) in the cytoplasm. AKG transporter, mitochonrial, encoded by YHM2.
- (S)-malate (s_0066) + 2-oxoglutarate (s_0182) → (S)-malate (s_0068) + 2-oxoglutarate (s_0180) in the cytoplasm. oxoglutarate/malate exchange, encoded by ODC2 or ODC1.
- citrate (s_0522) + phosphoenolpyruvate (s_1361) ⇌ citrate (s_0524) + phosphoenolpyruvate (s_1360) in the cytoplasm. citrate transport, encoded by CTP1.

Genes: ODC2, ODC1, PET9, AAC3, AAC1, YHM2, CTP1, LEU5, MRS3, MRS4, AGC1, YEA6, YIA6, ORT1, PIC2, MIR1, SFC1, OAC1, AQR1, JEN1, MRX21, GNP1, YMC1